AGORA2 Enterococcus faecalis DAPTO 516: O-glycan degradation
Organism: Enterococcus faecalis DAPTO 516
5 reactions and 6 genes.

1. GD1b synthase
   CMP-N-acetyl-beta-neuraminate(2-) + ganglioside GM1 <=> CMP + GD1b + H+  (cytosol)
   Genes: HMPREF9493_RS15640

2. GD2 synthase
   N-Acetyl-D-galactosaminyl-1,4-beta-N-acetylneuraminyl-2,3-alpha-D- galactosyl-1,4-beta-D-glucosylceramide + CMP-N-acetyl-beta-neuraminate(2-) <=> CMP + GD2 + H+  (cytosol)
   Genes: HMPREF9493_RS15640

3. GQ1 synthase
   CMP-N-acetyl-beta-neuraminate(2-) + GT1a <=> CMP + GQ1 + H+  (cytosol)
   Genes: HMPREF9493_RS15640

4. GT1b synthase
   CMP-N-acetyl-beta-neuraminate(2-) + N-acetylneuraminosyl-D-galactosyl-N-acetyl-D-galactosaminyl-(N-acetylneuraminosyl)-D-galactosyl-D-glucosylceramide dianion <=> CMP + GT1b + H+  (cytosol)
   Genes: HMPREF9493_RS15640

5. Sialidase, Cytosol (Neu2)
   GT1b + H2O => N-acetylneuraminate + GD1b  (cytosol)
   Genes: HMPREF9493_RS08035 or HMPREF9493_RS09840 or HMPREF9493_RS15825 or HMPREF9493_RS08060 or WP_010777577.1